# Base excision repair - Bifidobacterium longum subsp. longum GT15
KEGG pathway blz03410
Organism: Bifidobacterium longum subsp. longum GT15 (Prokaryotes > Bacteria > Actinomycetota > Bifidobacterium)
Genes are placed on KEGG's reference pathway by orthology. The organism may not use every step.
Only part of this genome's gene assignments is listed here.
Class: Genetic Information Processing > Replication and repair

Base excision repair (BER) is the predominant DNA damage repair pathway for the processing of small base lesions, derived from oxidation and alkylation damages. BER is normally defined as DNA repair initiated by lesion-specific DNA glycosylases and completed by either of the two sub-pathways: short-patch BER where only one nucleotide is replaced and long-patch BER where 2-13 nucleotides are replaced. Each sub-pathway of BER relies on the formation of protein complexes that assemble at the site of the DNA lesion and facilitate repair in a coordinated fashion. This process of complex formation appears to provide an increase in specificity and efficiency to the BER pathway, thereby facilitating the maintenance of genome integrity by preventing the accumulation of highly toxic repair intermediates.

Genes
- BLGT_06480: exodeoxyribonuclease III [K01142; EC 3.1.11.2]
- BLGT_05335: endonuclease IV [K01151; EC 3.1.21.2]
- BLGT_07470: DNA ligase [K01972; EC 6.5.1.2]
- BLGT_04040: DNA polymerase I [K02335; EC 2.7.7.7]
- BLGT_02830: adenine glycosylase [K03575; EC 3.2.2.31]
- BLGT_07745: uracil-DNA glycosylase [K03648; EC 3.2.2.27]
- BLGT_01505: endonuclease III [K10773; EC 3.2.2.-, 4.2.99.18]
